One subsystem of SRR9205753.asm1 (Gibbons-Lab/2021_microbiome_course_data), a genome-scale metabolic model of an organism or community that the file does not name: 15 reactions and 18 genes.
The model file names no subsystems; reactions are grouped by the subsystem or pathway that their identifiers have in BiGG, VMH, KEGG or MetaCyc, so a group may be only a fragment of its pathway.

- D-Glucose 6-phosphate + Nicotinamide adenine dinucleotide phosphate <=> 6-phospho-D-glucono-1,5-lactone + H+ + Nicotinamide adenine dinucleotide phosphate - reduced in the cytosol. Glucose 6-phosphate dehydrogenase (EC 1.1.1.363, 1.1.1.49), encoded by k141_113_347.
- 6-phospho-D-glucono-1,5-lactone + H2O => 6-Phospho-D-gluconate + H+ in the cytosol. 6-phosphogluconolactonase (EC 3.1.1.31), encoded by k141_105_14 or k141_113_346 or k141_113_347 or k141_91_53.
- 6-Phospho-D-gluconate => 2-Dehydro-3-deoxy-D-gluconate 6-phosphate + H2O in the cytosol. 6-phosphogluconate dehydratase (EC 4.2.1.12), encoded by k141_54_144.
- 2-Dehydro-3-deoxy-D-gluconate 6-phosphate => Glyceraldehyde 3-phosphate + Pyruvate in the cytosol. 2-dehydro-3-deoxy-phosphogluconate aldolase (EC 4.1.2.14, 4.1.2.55), encoded by k141_81_42.
- Glyceraldehyde 3-phosphate + Sedoheptulose 7-phosphate <=> D-Erythrose 4-phosphate + D-Fructose 6-phosphate in the cytosol. Transaldolase (EC 2.2.1.2), encoded by k141_130_93.
- Sedoheptulose 1,7-bisphosphate <=> Dihydroxyacetone phosphate + D-Erythrose 4-phosphate in the cytosol. Sedoheptulose 1,7-bisphosphate D-glyceraldehyde-3-phosphate-lyase (EC 4.1.2.13), encoded by k141_130_39.
- D-Erythrose 4-phosphate + D-Xylulose 5-phosphate <=> D-Fructose 6-phosphate + Glyceraldehyde 3-phosphate in the cytosol. Transketolase (EC 2.2.1.1), encoded by k141_45_88.
- Alpha-D-Ribose 5-phosphate + D-Xylulose 5-phosphate <=> Glyceraldehyde 3-phosphate + Sedoheptulose 7-phosphate in the cytosol. Transketolase (EC 2.2.1.1), encoded by k141_45_88.
- ATP + Sedoheptulose 7-phosphate => ADP + H+ + Sedoheptulose 1,7-bisphosphate in the cytosol. Phosphofructokinase (s7p) (EC 2.7.1.11), encoded by k141_102_54 or k141_124_8 or k141_54_128.
- H2O + Sedoheptulose 1,7-bisphosphate => Phosphate + Sedoheptulose 7-phosphate in the cytosol. Sedoheptulose-bisphosphatase (EC 3.1.3.11, 3.1.3.37), encoded by k141_113_355.
- 6-Phospho-D-gluconate + Nicotinamide adenine dinucleotide phosphate => CO2 + Nicotinamide adenine dinucleotide phosphate - reduced + D-Ribulose 5-phosphate in the cytosol. Phosphogluconate dehydrogenase (EC 1.1.1.351, 1.1.1.44), encoded by k141_113_348.
- D-Ribulose 5-phosphate <=> D-Xylulose 5-phosphate in the cytosol. Ribulose 5-phosphate 3-epimerase (EC 5.1.3.1), encoded by k141_105_172.
- Alpha-D-Ribose 5-phosphate <=> D-Ribulose 5-phosphate in the cytosol. Ribose-5-phosphate isomerase (EC 5.3.1.6), encoded by k141_45_89 or k141_54_88.
- D-Glucose 6-phosphate <=> Beta D glucose 6 phosphate in the cytosol. Glucose 6 phosphate isomerase (EC 5.1.3.15, 5.3.1.9), encoded by k141_102_282.
- Beta D glucose 6 phosphate + Nicotinamide adenine dinucleotide phosphate => 6-phospho-D-glucono-1,5-lactone + H+ + Nicotinamide adenine dinucleotide phosphate - reduced in the cytosol. Beta-D-Glucose-6-phosphate NADP+ 1-oxoreductase (EC 1.1.1.363, 1.1.1.49), encoded by k141_113_347.

Subsystem: Pentose phosphate pathway